AGORA2 Salmonella enterica subsp enterica serovar Enteritidis str 642046 4 7: Purine catabolism
Organism: Salmonella enterica subsp enterica serovar Enteritidis str 642046 4 7
17 reactions and 24 genes.

1. 5aizc decarboxylase (5AIZCDC), EC 4.1.1.21
   5-amino-1-(5-phospho-D-ribosyl)imidazole-4-carboxylate + proton => 5-amino-1-(5-phospho-D-ribosyl)imidazole + Carbon dioxide  (cytosol)
   Genes: (SEEE4647_RS44330 and SEEE4647_RS44325) or SEEE4647_RS44330 or SEEE4647_RS44325

2. 5-Hydroxyisourate amidohydrolase (5HISAH)
   5-Hydroxyisourate + Water <=> 5-Hydroxy-2-oxo-4-ureido-2,5-dihydro-1H-imidazole-5-carboxylate + proton  (cytosol)
   Genes: WP_000126603.1 or WP_000459957.1 or SEEE4647_RS42565

3. Adenosine Deaminase (ADA), EC 3.5.4.4
   Adenosine + Water + proton => Inosine + Ammonium  (cytosol)
   Genes: WP_000565571.1 or SEEE4647_RS41920

4. Purine-Nucleoside Phosphorylase (Inosine) (PUNP5), EC 2.4.2.1, 2.4.2.15
   Inosine + hydrogenphosphate <=> Hypoxanthine + alpha-D-Ribose 1-phosphate  (cytosol)
   Genes: SEEE4647_RS28485 or SEEE4647_RS36945 or (WP_001717460.1 or WP_000224865.1)

5. Purine-Nucleoside Phosphorylase (Deoxyinosine) (PUNP6), EC 2.4.2.1, 2.4.2.4
   Deoxyinosine + hydrogenphosphate <=> 2-Deoxy-D-ribose 1-phosphate + Hypoxanthine  (cytosol)
   Genes: SEEE4647_RS28485 or SEEE4647_RS36945 or (WP_000224865.1 or WP_001717460.1)

6. Purine-Nucleoside Phosphorylase (Deoxyadenosine) (PUNP2), EC 2.4.2.1
   2-deoxyadenosine + hydrogenphosphate <=> 2-Deoxy-D-ribose 1-phosphate + Adenine  (cytosol)
   Genes: SEEE4647_RS28485 or SEEE4647_RS36945 or (WP_001717460.1 or WP_000224865.1)

7. Purine-Nucleoside Phosphorylase (Deoxyguanosine) (PUNP4), EC 2.4.2.1, 2.4.2.4
   Deoxyguanosine + hydrogenphosphate <=> 2-Deoxy-D-ribose 1-phosphate + Guanine  (cytosol)
   Genes: SEEE4647_RS28485 or SEEE4647_RS36945 or (WP_000224865.1 or WP_001717460.1)

8. Guanine Deaminase (GUAD), EC 3.5.4.3
   Guanine + Water + proton => Ammonium + Xanthine  (cytosol)
   Genes: WP_000565571.1 or SEEE4647_RS41920

9. xanthine phosphoribosyltransferase (XPPT), EC 2.4.2.22, 2.4.2.8
   5-Phospho-alpha-D-ribose 1-diphosphate + Xanthine => Diphosphate + Xanthosine 5-phosphate  (cytosol)
   Genes: SEEE4647_RS30140 or SEEE4647_RS45365 or WP_001292018.1

10. Purine-Nucleoside Phosphorylase (Guanosine) (PUNP3), EC 2.4.2.1, 2.4.2.15
   Guanosine + hydrogenphosphate <=> Guanine + alpha-D-Ribose 1-phosphate  (cytosol)
   Genes: SEEE4647_RS28485 or SEEE4647_RS36945 or (WP_000224865.1 or WP_001717460.1)

11. Purine nucleoside:orthophosphate ribosyltransferase (PNSDOPRT)
   Nebularine + hydrogenphosphate <=> Purine + alpha-D-Ribose 1-phosphate  (cytosol)
   Genes: WP_000224865.1 or WP_001717460.1

12. adenosine hydrolase (ADNUC), EC 3.2.2.8
   Adenosine + Water => Adenine + D-ribose  (cytosol)
   Genes: SEEE4647_RS28870

13. allantoinase (ALLTN), EC 3.5.2.5
   Allantoin + Water => allantoate + proton  (cytosol)
   Genes: SEEE4647_RS44375

14. Allantoate amidinohydrolase (ALLTAH), EC 3.5.3.4
   allantoate + Water <=> (-)-Ureidoglycolate + Urea  (cytosol)
   Genes: WP_000195683.1

15. ureidoglycolate dehydrogenase (URDGLYCD), EC 1.1.1.154
   Nicotinamide adenine dinucleotide + (-)-Ureidoglycolate => proton + Nicotinamide adenine dinucleotide - reduced + Oxalureate  (cytosol)
   Genes: (SEEE4647_RS44350 or WP_000703943.1 or WP_000104231.1) or (SEEE4647_RS44350 or WP_000104231.1 or WP_000703943.1)

16. (S)-urdglyc[c]:nad[c]P+ oxidoreductase (URDGLYCR), EC 1.1.1.154
   Nicotinamide adenine dinucleotide phosphate + (-)-Ureidoglycolate <=> proton + Nicotinamide adenine dinucleotide phosphate - reduced + Oxalureate  (cytosol)
   Genes: (SEEE4647_RS44350 or WP_000104231.1 or WP_000703943.1) or (SEEE4647_RS44350 or WP_000104231.1 or WP_000703943.1)

17. 5-Nucleotidase (IMP) (NTD11), EC 3.1.3.5, 3.1.3.99
   Water + IMP => Inosine + hydrogenphosphate  (cytosol)
   Genes: SEEE4647_RS47550 or SEEE4647_RS26765 or SEEE4647_RS28775 or SEEE4647_RS44510